MAG1 (Sahak212/metabolic_models): beta-1,4-D-mannosyl-N-acetyl-D-glucosamine degradation
Organism: an organism or community that the file does not name
3 reactions and 3 genes.

1. D-mannose-6-phosphate aldose-ketose-isomerase, EC 5.3.1.8
   D-mannose-6-phosphate <=> D-fructose-6-phosphate  (cytosol)
   Genes: gnl_Prokka_MAG1_2_58798_60144
   KEGG R00772; MetaNetX MNXR106679

2. D-Mannose 6-phosphate 1,6-phosphomutase, EC 5.4.2.8, 2.7.5.7
   D-mannose-6-phosphate <=> D-Mannose1-phosphate  (cytosol)
   Genes: gnl_Prokka_MAG1_2_52762_51476 or gnl_Prokka_MAG1_2_114442_115677
   KEGG R01818; MetaNetX MNXR101729

3. D-mannose-6-phosphate aldose-ketose-isomerase, EC 5.3.1.8
   D-mannose-6-phosphate <=> 6-O-phosphonato-beta-D-fructofuranose  (cytosol)
   Genes: gnl_Prokka_MAG1_2_58798_60144

Genes: gnl_Prokka_MAG1_2_58798_60144, gnl_Prokka_MAG1_2_52762_51476, gnl_Prokka_MAG1_2_114442_115677